AGORA2 Escherichia coli O104 H4 str 11 04080: Sulfur metabolism
Organism: Escherichia coli O104 H4 str 11 04080
13 reactions and 21 genes.

- S-Alkyl-L-cysteine S-oxide ⇌ 2-aminoacrylic acid + Alkyl sulfenate in the cytosol. S-Alkyl-L-cysteine S-oxide alkyl-sulfenate-lyase, encoded by BAE59_RS03445 or WP_001315867.1.
- Menaquinol 8 + Phosphoadenosine phosphosulfate → 2 H+ + Menaquinone 8 + adenosine 3,5-bismonophosphate(4-) + Sulfite in the cytosol. Adenosine phosphosulfate reductase (Menaquinol) (EC 1.8.4.8), encoded by 1240776.3.341_12.peg.
- 5 H+ + 3 NADPH + Sulfite → 3 H2O + Hydrogen sulfide + 3 NADP+ in the cytosol. sulfite reductase (NADPH2) (EC 1.8.1.2), encoded by 1240776.3.342_14.peg or 1240776.3.343_15.peg.
- 2 Reduced glutathione + thiosulfate(2-) ⇌ Oxidized glutathione + Hydrogen sulfide + Sulfite in the cytosol. Thiosulfate thiol sulfurtransferase, encoded by WP_000144575.1. MetaNetX MNXR84885.
- hydrogen cyanide + thiosulfate(2-) ⇌ H+ + Sulfite + thiocyanate in the cytosol. Thiosulfate Sulfurtransferase (EC 2.8.1.1), encoded by BAE59_RS05490. MetaNetX MNXR68599.
- 2 Aryl thiol + Hydroperoxide ⇌ H2O + alcohol + Oxidized thiol-containing reductant (R-S-S-R) in the cytosol. thiol-containing-reductant:hydroperoxide oxidoreductase, encoded by WP_001068682.1.
- H2O + S-Methyl-3-phospho-1-thio-D-glycerate ⇌ H+ + S-Methyl-1-thio-D-glycerate + phosphate in the cytosol. S-Methyl-3-phospho-1-thio-D-glycerate phosphohydrolase, encoded by WP_000032688.1 or BAE59_RS05280.
- phosphate + Sulfoacetaldehyde → Acetyl phosphate + H+ + Sulfite in the cytosol. Sulfoacetaldehyde acetyltransferase (EC 2.3.3.15), encoded by WP_001285908.1 or BAE59_RS14700.
- ATP + GTP + H2O + sulfate → 5-adenylyl sulfate(2-) + GDP + phosphate + Diphosphate in the cytosol. Sulfate adenyltransferase (EC 2.7.7.4), encoded by BAE59_RS01555 and (BAE59_RS01560 or WP_000372108.1). MetaNetX MNXR69878.
- 2-Oxoglutarate + O2 + Taurine → Aminoacetaldehyde + CO2 + H+ + Sulfite + Succinate in the cytosol. Taurine dioxygenase (EC 1.14.11.17), encoded by BAE59_RS14860. MetaNetX MNXR69939.
- Reduced FMN + O2 + Taurine → Aminoacetaldehyde + FMN + H2O + H+ + Sulfite in the cytosol. FMN-dependent monooxygenase taurine, encoded by WP_000055996.1 or BAE59_RS19950. MetaNetX MNXR82821.
- H2O + Phosphoadenosine phosphosulfate + Reduced thioredoxin → AMP + 2 H+ + phosphate + Sulfite + Oxidized thioredoxin in the cytosol. AMP,sulfite:thioredoxin-disulfide oxidoreductase(adenosine-5-phosphosulfate-forming) (EC 1.8.4.10), encoded by BAE59_RS01620 and unknown gene. MetaNetX MNXR81713.
- H+ + NADPH + Oxidized thioredoxin ⇌ NADP+ + Reduced thioredoxin in the cytosol. Thioredoxin reductase (EC 1.8.1.9), encoded by WP_000537418.1 or BAE59_RS19705. MetaNetX MNXR84310.